Starch and sucrose metabolism - Lactobacillus johnsonii NCC 533
KEGG pathway ljo00500
Organism: Lactobacillus johnsonii NCC 533 (Prokaryotes > Bacteria > Bacilli > Lactobacillus)
Genes are placed on KEGG's reference pathway by orthology. The organism may not use every step.
Class: Metabolism > Carbohydrate metabolism

[Reactions]
- D-Glucose 1-phosphate => UDP-glucose. UTP + D-Glucose 1-phosphate <=> Diphosphate + UDP-glucose (R00289, EC 2.7.7.9). Catalysed by UTP--glucose-1-phosphate uridylyltransferase: LJ_1593.
- D-Glucose 1-phosphate <=> D-Glucose 6-phosphate (R08639, EC 5.4.2.2). Catalysed by phosphoglucomutase: LJ_0862.
- beta-D-Glucose 1-phosphate <=> D-Glucose 6-phosphate (R11310, EC 5.4.2.6). Catalysed by beta-phosphoglucomutase: LJ_0214.
- D-Glucose 6-phosphate <=> D-Fructose 6-phosphate (R00771, EC 5.3.1.9). Catalysed by glucose-6-phosphate isomerase: LJ_0924.
- alpha,alpha'-Trehalose 6-phosphate => D-Glucose + D-Glucose 6-phosphate. H2O + alpha,alpha'-Trehalose 6-phosphate <=> D-Glucose + D-Glucose 6-phosphate (R00837, EC 3.2.1.122, 3.2.1.93). Catalysed by trehalose-6-phosphate hydrolase: LJ_0758; maltose-6'-phosphate glucosidase: LJ_0635.
- alpha,alpha-Trehalose => alpha,alpha'-Trehalose 6-phosphate. alpha,alpha-Trehalose + Protein N(pi)-phospho-L-histidine <=> alpha,alpha'-Trehalose 6-phosphate + Protein histidine (R02780, EC 2.7.1.201). Catalysed by sugar PTS system EIIA component: LJ_0639.
- Cellobiose => 6-Phospho-beta-D-glucosyl-(1,4)-D-glucose. Protein N(pi)-phospho-L-histidine + Cellobiose <=> Protein histidine + 6-Phospho-beta-D-glucosyl-(1,4)-D-glucose (R11172, EC 2.7.1.205). Catalysed by cellobiose PTS system EIIA component: LJ_0190; cellobiose PTS system EIIB component: LJ_0192, LJ_0457; cellobiose PTS system EIIC component: LJ_0184, LJ_0193, LJ_0531, LJ_0733, LJ_0812, LJ_1777.
- 6-Phospho-beta-D-glucosyl-(1,4)-D-glucose => D-Glucose 6-phosphate + D-Glucose. 6-Phospho-beta-D-glucosyl-(1,4)-D-glucose + H2O <=> D-Glucose + D-Glucose 6-phosphate (R00839, EC 3.2.1.86). Catalysed by 6-phospho-beta-glucosidase: LJ_0182, LJ_0188, LJ_0194, LJ_0544, LJ_0736.
- Starch <=> Dextrin + Maltose (R02112, EC 3.2.1.133). Catalysed by cyclomaltodextrinase / maltogenic alpha-amylase / neopullulanase: LJ_0212.
- Maltose => D-Glucose. Maltose + H2O <=> 2 D-Glucose (R00028, EC 3.2.1.20). Catalysed by alpha-glucosidase: LJ_0211, LJ_0569.
- Maltose => D-Glucose + beta-D-Glucose 1-phosphate. Maltose + Orthophosphate <=> D-Glucose + beta-D-Glucose 1-phosphate (R01555, EC 2.4.1.8). Catalysed by maltose phosphorylase: LJ_0213.
- Maltose => Maltose 6'-phosphate. Protein N(pi)-phospho-L-histidine + Maltose <=> Protein histidine + Maltose 6'-phosphate (R04111, EC 2.7.1.208). Catalysed by alpha-glucoside PTS system EIICB component: LJ_0636; sugar PTS system EIIA component: LJ_0639.
- Maltose 6'-phosphate => D-Glucose + D-Glucose 6-phosphate. H2O + Maltose 6'-phosphate <=> D-Glucose + D-Glucose 6-phosphate (R00838, EC 3.2.1.122). Catalysed by maltose-6'-phosphate glucosidase: LJ_0635.
- Dextrin => D-Glucose. Dextrin + H2O <=> D-Glucose + Dextrin (R01791, EC 3.2.1.10). Catalysed by oligo-1,6-glucosidase: LJ_0743.
- Cyclomaltodextrin => Maltodextrin. Cyclomaltodextrin + H2O <=> Maltodextrin (R03122, EC 3.2.1.54). Catalysed by cyclomaltodextrinase / maltogenic alpha-amylase / neopullulanase: LJ_0212.
- Maltodextrin => Maltose. Maltodextrin + H2O <=> Maltose (R11262, EC 3.2.1.133). Catalysed by cyclomaltodextrinase / maltogenic alpha-amylase / neopullulanase: LJ_0212.
- Sucrose => D-Glucose + D-Fructose. Sucrose + H2O <=> D-Fructose + D-Glucose (R00801, EC 3.2.1.10, 3.2.1.20, 3.2.1.26). Catalysed by oligo-1,6-glucosidase: LJ_0743; alpha-glucosidase: LJ_0211, LJ_0569; beta-fructofuranosidase: LJ_0518.
- D-Fructose => D-Fructose 6-phosphate. ATP + D-Fructose <=> ADP + D-Fructose 6-phosphate (R00760, EC 2.7.1.4). Catalysed by fructokinase: LJ_0013.
- Sucrose <=> D-Fructose + D-Glucose 1-phosphate. Sucrose + Orthophosphate <=> D-Fructose + D-Glucose 1-phosphate (R00803, EC 2.4.1.7). Catalysed by sucrose phosphorylase: LJ_0262.
- Sucrose => Sucrose 6-phosphate. Sucrose + Protein N(pi)-phospho-L-histidine <=> Sucrose 6-phosphate + Protein histidine (R00811, EC 2.7.1.211). Catalysed by sucrose PTS system EIIBCA or EIIBC component: LJ_0519, LJ_1820.
- Sucrose 6-phosphate => D-Fructose + D-Glucose 6-phosphate. Sucrose 6-phosphate + H2O <=> D-Fructose + D-Glucose 6-phosphate (R03921, EC 3.2.1.26). Catalysed by beta-fructofuranosidase: LJ_0518.
- Isomaltose => D-Glucose. Isomaltose + H2O <=> alpha-D-Glucose + D-Glucose (R01718, EC 3.2.1.10). Catalysed by oligo-1,6-glucosidase: LJ_0743.
- Sucrose => (2,1-beta-D-Fructosyl)n + D-Glucose. Sucrose + (2,1-beta-D-Fructosyl)n <=> D-Glucose + (2,1-beta-D-Fructosyl)n (R04194, EC 2.4.1.9). Catalysed by inulosucrase: LJ_0913.
